superpathway of glycol metabolism and degradation in an organism or community that the file does not name
Subsystem of Model Exported from COBRA Toolbox (duartetorreserick/Genome-scale_metabolic_reconstruction), a genome-scale metabolic model of an organism or community that the file does not name. It holds 3 reactions and 5 genes.
The model file names no subsystems; reactions are grouped by the subsystem or pathway that their identifiers have in BiGG, VMH, KEGG or MetaCyc, so a group may be only a fragment of its pathway.

- NAD+ + (R)-glycerate <-> H+ + NADH + tartronate semialdehyde in the cytosol. (R)-Glycerate:NAD+ oxidoreductase (EC 1.1.1.-), encoded by G_PHVUL.002G249900 or G_PHVUL.002G308500. Rhea 18848; KEGG R01745.
- glycolate + an oxidized electron carrier <-> a reduced two electron carrier + glyoxylate in the cytosol. Glycolate dehydrogenase (EC 1.1.99.14), encoded by G_PHVUL.001G199000. Rhea 21264; KEGG R00476.
- H2O + acetyl-CoA + glyoxylate -> H+ + CoA + (S)-malate in the cytosol. L-Malate glyoxylate-lyase (CoA-acetylating) (EC 2.3.3.9), encoded by G_PHVUL.003G209101 or G_PHVUL.003G209200. Rhea 18182; KEGG R00472.